Metabolic pathways - Methylophaga thalassica (part 6 of 6)
KEGG pathway mtha01100
Organism: Methylophaga thalassica (Prokaryotes > Bacteria > other Gammaproteobacteria > Methylophaga)
Projected from a reference pathway through KEGG orthologs, so not all of it need apply to this organism.

[Further reactions]
* S-Adenosyl-L-homocysteine <=> S-Inosyl-L-homocysteine. S-Adenosyl-L-homocysteine + H2O <=> S-Inosyl-L-homocysteine + Ammonia (R00193, EC 3.5.4.28). Catalysed by 5-methylthioadenosine/S-adenosylhomocysteine deaminase: VSX76_05070.
* 4a-Hydroxytetrahydrobiopterin <=> Dihydrobiopterin. 4a-Hydroxytetrahydrobiopterin <=> Dihydrobiopterin + H2O (R04734, EC 4.2.1.96). Catalysed by 4a-hydroxytetrahydrobiopterin dehydratase: VSX76_10295.
* Tetrahydrobiopterin <=> 7,8-Dihydrobiopterin. Tetrahydrobiopterin + NADP+ <=> 7,8-Dihydrobiopterin + NADPH + H+ (R11765, EC 1.5.1.3). Catalysed by dihydrofolate reductase: folA.
* O-Acetyl-L-serine <=> S-Sulfo-L-cysteine. O-Acetyl-L-serine + Thiosulfate <=> S-Sulfo-L-cysteine + Acetate (R03132, EC 2.5.1.144). Catalysed by S-sulfo-L-cysteine synthase (O-acetyl-L-serine-dependent): cysM (VSX76_06950).
* Tyramine <=> 4-Hydroxyphenylacetaldehyde. Tyramine + H2O + Oxygen <=> 4-Hydroxyphenylacetaldehyde + Ammonia + Hydrogen peroxide (R02382, EC 1.4.3.21). Catalysed by primary-amine oxidase: VSX76_11625.
* 1,3-Diaminopropane <=> 3-Aminopropanal. 1,3-Diaminopropane + Oxygen + H2O <=> 3-Aminopropanal + Ammonia + Hydrogen peroxide (R03139, EC 1.4.3.21). Catalysed by primary-amine oxidase: VSX76_11625.
* Reduced FMN <=> FMN. Reduced FMN + NADP+ <=> FMN + NADPH + H+ (R05706, EC 1.5.1.38). Catalysed by FMN reductase (NADPH): nfsA (VSX76_09360).
* Reduced FMN <=> Dimethylbenzimidazole. Reduced FMN + Oxygen <=> Dimethylbenzimidazole + D-Erythrose 4-phosphate + H2O (R09083, EC 1.13.11.79). Catalysed by 5,6-dimethylbenzimidazole synthase: bluB (VSX76_11680).
* Reduced FMN <=> Prenylated FMNH2. Dimethylallyl phosphate + Reduced FMN <=> Prenylated FMNH2 + Orthophosphate (R11225, EC 2.5.1.129). Catalysed by flavin prenyltransferase: VSX76_04750.
* Methylamine <=> Formaldehyde. Methylamine + H2O + 2 Amicyanin <=> Formaldehyde + Ammonia + 2 Reduced amicyanin + 2 H+ (R00606, EC 1.4.9.1). Catalysed by methylamine dehydrogenase light chain: mauA (VSX76_15110); methylamine dehydrogenase heavy chain: mauB (VSX76_15095).
* 5,6,7,8-Tetrahydromethanopterin + Formaldehyde <=> 5,10-Methylenetetrahydromethanopterin. 5,6,7,8-Tetrahydromethanopterin + Formaldehyde <=> 5,10-Methylenetetrahydromethanopterin + H2O (R08058, EC 4.2.1.147). Catalysed by 5,6,7,8-tetrahydromethanopterin hydro-lyase: fae (VSX76_08920), fae (VSX76_10325), fae (VSX76_15990).
* Methylamine <=> N-Methyl-L-glutamate. Methylamine + L-Glutamate <=> Ammonia + N-Methyl-L-glutamate (R01586, EC 2.1.1.21). Catalysed by methylamine---glutamate N-methyltransferase subunit A: VSX76_14045; methylamine---glutamate N-methyltransferase subunit B: VSX76_14040; methylamine---glutamate N-methyltransferase subunit C: VSX76_14035.
* Trimethylamine N-oxide <=> Dimethylamine. Trimethylamine N-oxide <=> Dimethylamine + Formaldehyde (R02512, EC 4.1.2.32). Catalysed by trimethylamine-oxide aldolase: VSX76_01825.
* Trimethylamine <=> Trimethylamine N-oxide. Trimethylamine + NADPH + H+ + Oxygen <=> Trimethylamine N-oxide + NADP+ + H2O (R05623, EC 1.14.13.148). Catalysed by trimethylamine monooxygenase: VSX76_01845.
* Molybdoenzyme molybdenum cofactor <=> Guanylyl molybdenum cofactor. Molybdoenzyme molybdenum cofactor + GTP <=> Guanylyl molybdenum cofactor + Diphosphate (R11581, EC 2.7.7.77). Catalysed by molybdopterin-guanine dinucleotide biosynthesis protein: mobA (VSX76_06000).
* Molybdoenzyme molybdenum cofactor <=> Cytidylyl molybdenum cofactor. Molybdoenzyme molybdenum cofactor + CTP <=> Cytidylyl molybdenum cofactor + Diphosphate (R11582, EC 2.7.7.76). Catalysed by molybdenum cofactor cytidylyltransferase: VSX76_03050, VSX76_09430.
* Dopamine <=> 3,4-Dihydroxyphenylacetaldehyde. Dopamine + H2O + Oxygen <=> 3,4-Dihydroxyphenylacetaldehyde + Ammonia + Hydrogen peroxide (R04300, EC 1.4.3.21). Catalysed by primary-amine oxidase: VSX76_11625.
* Propanoate <=> Propanoyl-CoA. ATP + Propanoate + CoA <=> AMP + Diphosphate + Propanoyl-CoA (R00925, EC 6.2.1.1). Catalysed by acetyl-CoA synthetase: acs.
* Propanoate <=> Propanoyl phosphate. ATP + Propanoate <=> ADP + Propanoyl phosphate (R01353, EC 2.7.2.1). Catalysed by acetate kinase: VSX76_00115, VSX76_08775.
* myo-Inositol 4-phosphate <=> myo-Inositol. myo-Inositol 4-phosphate + H2O <=> myo-Inositol + Orthophosphate (R01186, EC 3.1.3.25). Catalysed by myo-inositol-1(or 4)-monophosphatase: VSX76_04220, VSX76_06825.
* Glycerone <=> Glycerone phosphate. Phosphoenolpyruvate + Glycerone <=> Pyruvate + Glycerone phosphate (R01012, EC 2.7.1.121). Catalysed by phosphoenolpyruvate---glycerone phosphotransferase subunit DhaK: dhaK (VSX76_15465); phosphoenolpyruvate---glycerone phosphotransferase subunit DhaL: dhaL (VSX76_15460).
* N-Methylputrescine <=> 1-Methylpyrrolinium. N-Methylputrescine + Oxygen + H+ <=> 1-Methylpyrrolinium + Hydrogen peroxide + Ammonia (R04027, EC 1.4.3.21). Catalysed by primary-amine oxidase: VSX76_11625.
* Agmatine <=> N1-[(S)-3-amino-3-carboxypropyl]agmatine. N1-[(S)-3-amino-3-carboxypropyl]agmatine + NADP+ + H2O <=> Agmatine + L-Aspartate 4-semialdehyde + NADPH + H+ (R13291, EC 1.5.1.55). Catalysed by carboxyaminopropylagmatine dehydrogenase: VSX76_11340.
* N1-[(S)-3-amino-3-carboxypropyl]agmatine <=> N1-(3-Aminopropyl)agmatine. N1-[(S)-3-amino-3-carboxypropyl]agmatine <=> N1-(3-Aminopropyl)agmatine + CO2 (R13284, EC 4.1.1.127). Catalysed by carboxyaminopropylagmatine decarboxylase: nspC (VSX76_11335).
* N1-(3-Aminopropyl)agmatine <=> Spermidine. N1-(3-Aminopropyl)agmatine + H2O <=> Spermidine + Urea (R10347, EC 3.5.3.24). Catalysed by N1-aminopropylagmatine ureohydrolase: speB (VSX76_11330).
* Creatinine <=> Creatine. Creatinine + H2O <=> Creatine (R01884, EC 3.5.2.10). Catalysed by creatinine amidohydrolase: VSX76_15445.
* sn-Glycerol 3-phosphate <=> Glycerone phosphate. sn-Glycerol 3-phosphate + NAD+ <=> Glycerone phosphate + NADH + H+ (R00842, EC 1.1.1.94). Catalysed by glycerol-3-phosphate dehydrogenase (NAD(P)+): VSX76_02930.
* sn-Glycerol 3-phosphate <=> Glycerone phosphate. sn-Glycerol 3-phosphate + NADP+ <=> Glycerone phosphate + NADPH + H+ (R00844, EC 1.1.1.94). Catalysed by glycerol-3-phosphate dehydrogenase (NAD(P)+): VSX76_02930.
* sn-Glycerol 3-phosphate <=> 1-Acyl-sn-glycerol 3-phosphate. Acyl phosphate + sn-Glycerol 3-phosphate <=> 1-Acyl-sn-glycerol 3-phosphate + Orthophosphate (R12241, EC 2.3.1.275). Catalysed by acyl phosphate:glycerol-3-phosphate acyltransferase: plsY (VSX76_02960).
* 1-Organyl-2-lyso-sn-glycero-3-phosphocholine <=> 1-Radyl-2-acyl-sn-glycero-3-phosphocholine. 1-Radyl-2-acyl-sn-glycero-3-phosphocholine + H2O <=> 1-Organyl-2-lyso-sn-glycero-3-phosphocholine + Carboxylate (R07387, EC 3.1.1.4). Catalysed by phospholipase A1/A2: VSX76_03475.
* 1,2-Diacyl-sn-glycerol <=> Phosphatidate. ATP + 1,2-Diacyl-sn-glycerol <=> ADP + Phosphatidate (R02240, EC 2.7.1.107). Catalysed by diacylglycerol kinase (ATP): VSX76_00260, VSX76_01270, VSX76_02425.
* Phytic acid <=> D-myo-Inositol 1,2,4,5,6-pentakisphosphate. Phytic acid + H2O <=> D-myo-Inositol 1,2,4,5,6-pentakisphosphate + Orthophosphate (R03371, EC 3.1.3.8). Catalysed by 3-phytase: VSX76_10020.
* Phosphatidylethanolamine <=> Phosphatidate. Phosphatidylethanolamine + H2O <=> Ethanolamine + Phosphatidate (R02051, EC 3.1.4.4). Catalysed by phospholipase D1/2: VSX76_12235.
* Ethanolamine <=> Acetaldehyde. Ethanolamine <=> Acetaldehyde + Ammonia (R00749, EC 4.3.1.7). Catalysed by ethanolamine ammonia-lyase large subunit: VSX76_01795; ethanolamine ammonia-lyase small subunit: eutC (VSX76_01790).
* CDP-diacylglycerol <=> Phosphatidylglycerophosphate. CDP-diacylglycerol + sn-Glycerol 3-phosphate <=> CMP + Phosphatidylglycerophosphate (R01801, EC 2.7.8.5). Catalysed by CDP-diacylglycerol---glycerol-3-phosphate 3-phosphatidyltransferase: pgsA (VSX76_12295).
* Phosphatidylglycerophosphate <=> Phosphatidylglycerol. Phosphatidylglycerophosphate + H2O <=> Phosphatidylglycerol + Orthophosphate (R02029, EC 3.1.3.27). Catalysed by phosphatidylglycerophosphatase A: VSX76_05190.
* CDP-diacylglycerol + Phosphatidylglycerol <=> Cardiolipin. Phosphatidylglycerol + CDP-diacylglycerol <=> Cardiolipin + CMP (R02030, EC 2.7.8.41). Catalysed by cardiolipin synthase (CMP-forming): VSX76_10890.
* Cardiolipin <=> Phosphatidylglycerol. 2 Phosphatidylglycerol <=> Cardiolipin + Glycerol (R07390, EC 2.7.8.-). Catalysed by cardiolipin synthase A/B: VSX76_00155, VSX76_01115, VSX76_01630, VSX76_09010.
* D-Glucose 6-phosphate <=> D-Glucose. ATP + D-Glucose <=> ADP + D-Glucose 6-phosphate (R00299, EC 2.7.1.2). Catalysed by glucokinase: glk.
* D-Glucose 6-phosphate <=> D-Fructose 6-phosphate (R00771, EC 5.3.1.9). Catalysed by glucose-6-phosphate isomerase: pgi.
* D-Ornithine <=> 5-Amino-2-oxopentanoic acid. D-Ornithine + 2-Oxo acid <=> 5-Amino-2-oxopentanoic acid + D-Amino acid (R02459, EC 2.6.1.21). Catalysed by D-alanine transaminase: dat.
* Glutathione <=> Cys-Gly. Glutathione + H2O <=> Cys-Gly + L-Glutamate (R00494, EC 3.4.19.13). Catalysed by gamma-glutamyltranspeptidase / glutathione hydrolase: ggt (VSX76_06205).
* Cys-Gly <=> Glycine + L-Cysteine. Cys-Gly + H2O <=> L-Cysteine + Glycine (R00899, EC 3.4.11.1, 3.4.11.2). Catalysed by leucyl aminopeptidase: VSX76_07905; aminopeptidase N: pepN (VSX76_11290).
* Glutathione <=> (5-L-Glutamyl)-L-amino acid. Glutathione + L-Amino acid <=> Cys-Gly + (5-L-Glutamyl)-L-amino acid (R01262, EC 2.3.2.2). Catalysed by gamma-glutamyltranspeptidase / glutathione hydrolase: ggt.
* Glutathione <=> R-S-Glutathione. RX + Glutathione <=> Halide + R-S-Glutathione (R03522, EC 2.5.1.18). Catalysed by glutathione S-transferase: VSX76_10170.
* R-S-Glutathione <=> R-S-Cysteinylglycine. R-S-Glutathione + H2O <=> R-S-Cysteinylglycine + L-Glutamate (R03916, EC 2.3.2.2). Catalysed by gamma-glutamyltranspeptidase / glutathione hydrolase: ggt.
* R-S-Cysteinylglycine <=> S-Substituted L-cysteine. R-S-Cysteinylglycine + H2O <=> S-Substituted L-cysteine + Glycine (R04951, EC 3.4.11.1, 3.4.11.2). Catalysed by leucyl aminopeptidase: VSX76_07905; aminopeptidase N: pepN.
* Glutathione disulfide <=> Glutathione. Hydrogen peroxide + 2 Glutathione <=> Glutathione disulfide + 2 H2O (R00274, EC 1.11.1.9). Catalysed by glutathione peroxidase: VSX76_03060.
* Glutathione disulfide <=> Glutathione. 2 Glutathione + ROOH <=> Glutathione disulfide + H2O + ROH (R12578, EC 1.11.1.27). Catalysed by glutaredoxin/glutathione-dependent peroxiredoxin: VSX76_12360.
* L-Fuculose 1-phosphate <=> Glycerone phosphate. L-Fuculose 1-phosphate <=> Glycerone phosphate + (S)-Lactaldehyde (R02262, EC 4.1.2.17). Catalysed by L-fuculose-phosphate aldolase: VSX76_14410.
* Nitroalkane <=> Nitrite. Ethylnitronate + Oxygen + Reduced FMN <=> Acetaldehyde + Nitrite + FMN + H2O (R00025, EC 1.13.12.16). Catalysed by nitronate monooxygenase: VSX76_01315, VSX76_07195.
* Peptide <=> L-Proline. Peptide + H2O <=> L-Proline + Peptide (R00135, EC 3.4.11.5). Catalysed by proline iminopeptidase: pip (VSX76_06785).
* 4-Hydroxy-2-oxoglutarate <=> Glyoxylate. 4-Hydroxy-2-oxoglutarate <=> Pyruvate + Glyoxylate (R00470, EC 4.1.3.42). Catalysed by 2-dehydro-3-deoxyphosphogluconate aldolase / (4S)-4-hydroxy-2-oxoglutarate aldolase: VSX76_08075.
* Formamide <=> Ammonia. Formamide + H2O <=> Formate + Ammonia (R00524, EC 3.5.1.49). Catalysed by formamidase: fmdA (VSX76_08815).
* ITP <=> IMP. ITP + H2O <=> IMP + Diphosphate (R00720, EC 3.6.1.66). Catalysed by XTP/dITP diphosphohydrolase: rdgB.
* ITP <=> IDP. ATP + IDP <=> ADP + ITP (R00722, EC 2.7.4.6). Catalysed by nucleoside-diphosphate kinase: ndk.
* Ethanol <=> Acetaldehyde. Ethanol + NADP+ <=> Acetaldehyde + NADPH + H+ (R00746, EC 1.1.1.2). Catalysed by alcohol/geraniol dehydrogenase (NADP+): VSX76_08915; alcohol dehydrogenase (NADP+): VSX76_09995.
* Ethanol <=> Acetaldehyde. Ethanol + NAD+ <=> Acetaldehyde + NADH + H+ (R00754, EC 1.1.1.1). Catalysed by alcohol / (R,R)-butanediol / aldehyde dehydrogenase: VSX76_08900.
* Sucrose 6'-phosphate <=> UDP-glucose. UDP-glucose + D-Fructose 6-phosphate <=> UDP + Sucrose 6'-phosphate (R00766, EC 2.4.1.14). Catalysed by sucrose-phosphate synthase: VSX76_08175.
* ADP-ribose <=> D-Ribose 5-phosphate. ADP-ribose + H2O <=> AMP + D-Ribose 5-phosphate (R01054, EC 3.6.1.13, 3.6.1.-). Catalysed by ADP-ribose diphosphatase: VSX76_10915.
* O-Acetyl-L-homoserine <=> L-Homocysteine. O-Acetyl-L-homoserine + Hydrogen sulfide <=> L-Homocysteine + Acetate (R01287, EC 2.5.1.49). Catalysed by O-acetylhomoserine (thiol)-lyase: VSX76_08555.
* Acyl-[acyl-carrier protein] <=> trans-2,3-Dehydroacyl-[acyl-carrier protein]. Acyl-[acyl-carrier protein] + NADP+ <=> trans-2,3-Dehydroacyl-[acyl-carrier protein] + NADPH + H+ (R01404, EC 1.3.1.10). Catalysed by enoyl-[acyl-carrier protein] reductase I: VSX76_07980.
* Cob(I)alamin <=> Cobamide coenzyme. ATP + Cob(I)alamin <=> Triphosphate + Cobamide coenzyme (R01492, EC 2.5.1.17). Catalysed by cob(I)alamin adenosyltransferase: cobO.
* Deoxycytidine <=> dCMP. dCMP + H2O <=> Deoxycytidine + Orthophosphate (R01664, EC 3.1.3.5). Catalysed by 5'-nucleotidase: VSX76_09725; 5'/3'-nucleotidase: surE.
* Pyridoxal <=> Pyridoxamine. Pyridoxamine + H2O + Oxygen <=> Pyridoxal + Ammonia + Hydrogen peroxide (R01710, EC 1.4.3.5). Catalysed by pyridoxamine 5'-phosphate oxidase: pdxH.
* Pyridoxal <=> Pyridoxine. Pyridoxine + Oxygen <=> Pyridoxal + Hydrogen peroxide (R01711, EC 1.4.3.5). Catalysed by pyridoxamine 5'-phosphate oxidase: pdxH.
* (R)-S-Lactoylglutathione <=> (R)-Lactate. (R)-S-Lactoylglutathione + H2O <=> Glutathione + (R)-Lactate (R01736, EC 3.1.2.6). Catalysed by hydroxyacylglutathione hydrolase: gloB (VSX76_03615), VSX76_12065.
* O-Acetyl-L-homoserine <=> L-Homoserine. Acetyl-CoA + L-Homoserine <=> CoA + O-Acetyl-L-homoserine (R01776, EC 2.3.1.31). Catalysed by homoserine O-acetyltransferase/O-succinyltransferase: VSX76_15210.
* O-Acetyl-L-homoserine <=> L-Homocysteine. O-Acetyl-L-homoserine + Thiosulfate + Thioredoxin + H+ <=> L-Homocysteine + Sulfite + Thioredoxin disulfide + Acetate (R02026). Catalysed by O-acetylhomoserine (thiol)-lyase: VSX76_08555.
* Mannitol <=> D-Mannitol 1-phosphate. D-Mannitol 1-phosphate + H2O <=> Mannitol + Orthophosphate (R02167, EC 3.1.3.22). Catalysed by mannitol-1-/sugar-/sorbitol-6-/2-deoxyglucose-6-phosphatase: VSX76_05090.
* Arachidonate <=> Phosphatidylcholine. Phosphatidylcholine + H2O <=> 1-Acyl-sn-glycero-3-phosphocholine + Arachidonate (R01317, EC 3.1.1.4). Catalysed by phospholipase A1/A2: VSX76_03475.
* Nicotinamide-beta-riboside <=> Nicotinamide D-ribonucleotide. Nicotinamide D-ribonucleotide + H2O <=> Nicotinamide-beta-riboside + Orthophosphate (R02323, EC 3.1.3.5). Catalysed by 5'-nucleotidase: VSX76_09725; 5'/3'-nucleotidase: surE.
* Nicotinamide D-ribonucleotide <=> NAD+. ATP + Nicotinamide D-ribonucleotide <=> Diphosphate + NAD+ (R00137, EC 2.7.7.18). Catalysed by nicotinate-nucleotide adenylyltransferase: nadD.
* Nicotinamide D-ribonucleotide <=> Nicotinate D-ribonucleotide. Nicotinamide D-ribonucleotide + H2O <=> Nicotinate D-ribonucleotide + Ammonia (R02322, EC 3.5.1.42). Catalysed by nicotinamide-nucleotide amidase: VSX76_08310.
* Deoxyuridine <=> dUMP. dUMP + H2O <=> Deoxyuridine + Orthophosphate (R02102, EC 3.1.3.5). Catalysed by 5'-nucleotidase: VSX76_09725; 5'/3'-nucleotidase: surE.
* Deoxyuridine <=> Uracil. Deoxyuridine + Orthophosphate <=> Uracil + 2-Deoxy-D-ribose 1-phosphate (R02484, EC 2.4.2.4). Catalysed by thymidine phosphorylase: VSX76_01095, VSX76_08445.
* (R)-S-Lactoylglutathione <=> Methylglyoxal. (R)-S-Lactoylglutathione <=> Glutathione + Methylglyoxal (R02530, EC 4.4.1.5). Catalysed by lactoylglutathione lyase: gloA (VSX76_16300).
* beta-D-Fructose 6-phosphate <=> alpha-D-Glucose 6-phosphate. alpha-D-Glucose 6-phosphate <=> beta-D-Fructose 6-phosphate (R02740, EC 5.3.1.9). Catalysed by glucose-6-phosphate isomerase: pgi.
* 3-Oxoacyl-[acyl-carrier protein] <=> (3R)-3-Hydroxyacyl-[acyl-carrier protein]. (3R)-3-Hydroxyacyl-[acyl-carrier protein] + NADP+ <=> 3-Oxoacyl-[acyl-carrier protein] + NADPH + H+ (R02767, EC 1.1.1.100). Catalysed by 3-oxoacyl-[acyl-carrier protein] reductase: fabG.
* (3R)-3-Hydroxyacyl-[acyl-carrier protein] <=> trans-2,3-Dehydroacyl-[acyl-carrier protein]. (3R)-3-Hydroxyacyl-[acyl-carrier protein] <=> trans-2,3-Dehydroacyl-[acyl-carrier protein] + H2O (R10208, EC 4.2.1.59). Catalysed by 3-hydroxyacyl-[acyl-carrier protein] dehydratase / trans-2-decenoyl-[acyl-carrier protein] isomerase: fabA; 3-hydroxyacyl-[acyl-carrier-protein] dehydratase: fabZ.
* UDP-N-acetylmuramoyl-L-alanine <=> UDP-N-acetylmuramoyl-L-alanyl-D-glutamate. ATP + UDP-N-acetylmuramoyl-L-alanine + D-Glutamate <=> ADP + Orthophosphate + UDP-N-acetylmuramoyl-L-alanyl-D-glutamate (R02783, EC 6.3.2.9). Catalysed by UDP-N-acetylmuramoylalanine--D-glutamate ligase: murD (VSX76_05335).
* UDP-N-acetylmuramoyl-L-alanyl-gamma-D-glutamyl-L-lysine <=> UDPMurNAc(oyl-L-Ala-D-gamma-Glu-L-Lys-D-Ala-D-Ala). ATP + UDP-N-acetylmuramoyl-L-alanyl-gamma-D-glutamyl-L-lysine + D-Alanyl-D-alanine <=> ADP + Orthophosphate + UDPMurNAc(oyl-L-Ala-D-gamma-Glu-L-Lys-D-Ala-D-Ala) (R04573, EC 6.3.2.10). Catalysed by UDP-N-acetylmuramoyl-tripeptide--D-alanyl-D-alanine ligase: murF.
* UDPMurNAc(oyl-L-Ala-D-gamma-Glu-L-Lys-D-Ala-D-Ala) <=> MurAc(oyl-L-Ala-D-gamma-Glu-L-Lys-D-Ala-D-Ala)-diphospho-undecaprenol. UDPMurNAc(oyl-L-Ala-D-gamma-Glu-L-Lys-D-Ala-D-Ala) + di-trans,poly-cis-Undecaprenyl phosphate <=> UMP + MurAc(oyl-L-Ala-D-gamma-Glu-L-Lys-D-Ala-D-Ala)-diphospho-undecaprenol (R05629, EC 2.7.8.13). Catalysed by phospho-N-acetylmuramoyl-pentapeptide-transferase: mraY.
* MurAc(oyl-L-Ala-D-gamma-Glu-L-Lys-D-Ala-D-Ala)-diphospho-undecaprenol <=> Undecaprenyl-diphospho-N-acetylmuramoyl-(N-acetylglucosamine)-L-alanyl-gamma-D-glutamyl-L-lysyl-D-alanyl-D-alanine. MurAc(oyl-L-Ala-D-gamma-Glu-L-Lys-D-Ala-D-Ala)-diphospho-undecaprenol + UDP-N-acetyl-alpha-D-glucosamine <=> Undecaprenyl-diphospho-N-acetylmuramoyl-(N-acetylglucosamine)-L-alanyl-gamma-D-glutamyl-L-lysyl-D-alanyl-D-alanine + UDP (R05662, EC 2.4.1.227). Catalysed by UDP-N-acetylglucosamine--N-acetylmuramyl-(pentapeptide) pyrophosphoryl-undecaprenol N-acetylglucosamine transferase: murG.
* XTP <=> Xanthosine 5'-phosphate. XTP + H2O <=> Xanthosine 5'-phosphate + Diphosphate (R02720, EC 3.6.1.66). Catalysed by XTP/dITP diphosphohydrolase: rdgB.
* Pantetheine <=> Pantetheine 4'-phosphate. ATP + Pantetheine <=> ADP + Pantetheine 4'-phosphate (R02971, EC 2.7.1.33). Catalysed by type III pantothenate kinase: VSX76_06335.
* UDP-N-acetylmuramoyl-L-alanine <=> UDP-N-acetylmuramate. ATP + UDP-N-acetylmuramate + L-Alanine <=> ADP + Orthophosphate + UDP-N-acetylmuramoyl-L-alanine (R03193, EC 6.3.2.8). Catalysed by UDP-N-acetylmuramate--alanine ligase: murC (VSX76_05350).
* 3'-AMP <=> Adenosine. 3'-AMP + H2O <=> Adenosine + Orthophosphate (R01562, EC 3.1.3.6). Catalysed by 5'/3'-nucleotidase: surE.
* 3'-UMP <=> Uridine. 3'-UMP + H2O <=> Uridine + Orthophosphate (R01877, EC 3.1.3.6). Catalysed by 5'/3'-nucleotidase: surE.
* Cyanate <=> Carbamate. Cyanate + H+ + HCO3- <=> CO2 + Carbamate (R03546, EC 4.2.1.104). Catalysed by cyanate lyase: cynS (VSX76_04310).
* Carbamate <=> Carbamoyl phosphate. ATP + Carbamate <=> ADP + Carbamoyl phosphate (R01395, EC 6.3.5.5). Catalysed by carbamoyl-phosphate synthase large subunit: carB; carbamoyl-phosphate synthase small subunit: carA.
* L-Selenocysteine <=> L-Alanine + Hydrogen selenide. L-Selenocysteine + Reduced acceptor <=> Hydrogen selenide + L-Alanine + Acceptor (R03599, EC 4.4.1.16). Catalysed by cysteine desulfurase / selenocysteine lyase: VSX76_07855.
* Linoleate <=> Phosphatidylcholine. Phosphatidylcholine + H2O <=> 1-Acyl-sn-glycero-3-phosphocholine + Linoleate (R07064, EC 3.1.1.4). Catalysed by phospholipase A1/A2: VSX76_03475.
* Glutaminyl-tRNA <=> L-Glutamine. ATP + L-Glutamine + tRNA(Gln) <=> AMP + Diphosphate + Glutaminyl-tRNA (R03652, EC 6.1.1.18). Catalysed by glutaminyl-tRNA synthetase: VSX76_05625.
* Aminoacetone <=> Methylglyoxal. Aminoacetone + H2O + Oxygen <=> Methylglyoxal + Ammonia + Hydrogen peroxide (R02529, EC 1.4.3.21). Catalysed by primary-amine oxidase: VSX76_11625.
* Phylloquinone <=> Phylloquinol. Phylloquinone + NADH + H+ <=> Phylloquinol + NAD+ (R03816, EC 1.6.5.2). Catalysed by NAD(P)H dehydrogenase (quinone): wrbA.
* Glutaminyl-tRNA <=> L-Glutamyl-tRNA(Gln). Glutaminyl-tRNA + L-Glutamate + Orthophosphate + ADP <=> L-Glutamyl-tRNA(Gln) + L-Glutamine + ATP + H2O (R03905, EC 6.3.5.7). Catalysed by aspartyl-tRNA(Asn)/glutamyl-tRNA(Gln) amidotransferase subunit A: gatA (VSX76_13015); aspartyl-tRNA(Asn)/glutamyl-tRNA(Gln) amidotransferase subunit B: gatB (VSX76_15920); aspartyl-tRNA(Asn)/glutamyl-tRNA(Gln) amidotransferase subunit C: gatC (VSX76_13010).
* 3'-CMP <=> Cytidine. 3'-CMP + H2O <=> Cytidine + Orthophosphate (R02370, EC 3.1.3.6). Catalysed by 5'/3'-nucleotidase: surE.
* O-1-Alk-1-enyl-2-acyl-sn-glycero-3-phosphoethanolamine <=> 2-Acyl-1-(1-alkenyl)-sn-glycero-3-phosphate. O-1-Alk-1-enyl-2-acyl-sn-glycero-3-phosphoethanolamine + H2O <=> 2-Acyl-1-(1-alkenyl)-sn-glycero-3-phosphate + Ethanolamine (R07385, EC 3.1.4.4). Catalysed by phospholipase D1/2: VSX76_12235.
* L-Selenocystathionine <=> Selenohomocysteine. L-Selenocystathionine + H2O <=> Selenohomocysteine + Ammonia + Pyruvate (R04941, EC 4.4.1.13). Catalysed by cysteine-S-conjugate beta-lyase: VSX76_14400.
* Selenohomocysteine <=> L-Selenomethionine. Selenohomocysteine + 5-Methyltetrahydropteroyltri-L-glutamate <=> L-Selenomethionine + Tetrahydropteroyltri-L-glutamate (R09365, EC 2.1.1.13, 2.1.1.14). Catalysed by 5-methyltetrahydrofolate--homocysteine methyltransferase: metH; 5-methyltetrahydropteroyltriglutamate--homocysteine methyltransferase: metE.
* L-Selenomethionine <=> Selenomethionyl-tRNA(Met). ATP + L-Selenomethionine + tRNA(Met) <=> AMP + Diphosphate + Selenomethionyl-tRNA(Met) (R04773, EC 6.1.1.10). Catalysed by methionyl-tRNA synthetase: metG (VSX76_11385).
* Guanosine 3'-phosphate <=> Guanosine. Guanosine 3'-phosphate + H2O <=> Guanosine + Orthophosphate (R02148, EC 3.1.3.6). Catalysed by 5'/3'-nucleotidase: surE.
* Chloroacetaldehyde <=> 2-Chloroethanol. 2-Chloroethanol + 2 Ferricytochrome cL <=> Chloroacetaldehyde + 2 Ferrocytochrome cL + 2 H+ (R09128, EC 1.1.2.7). Catalysed by methanol dehydrogenase (cytochrome c) subunit 1: VSX76_03545; methanol dehydrogenase (cytochrome c) subunit 2: VSX76_03530.
* cis-2-Chloro-4-carboxymethylenebut-2-en-1,4-olide <=> 2-Chloromaleylacetate. cis-2-Chloro-4-carboxymethylenebut-2-en-1,4-olide + H2O <=> 2-Chloromaleylacetate (R05511, EC 3.1.1.45). Catalysed by carboxymethylenebutenolidase: VSX76_09080.
* 1-(1-Alkenyl)-sn-glycero-3-phosphoethanolamine <=> O-1-Alk-1-enyl-2-acyl-sn-glycero-3-phosphoethanolamine. O-1-Alk-1-enyl-2-acyl-sn-glycero-3-phosphoethanolamine + H2O <=> 1-(1-Alkenyl)-sn-glycero-3-phosphoethanolamine + Carboxylate (R07379, EC 3.1.1.4). Catalysed by phospholipase A1/A2: VSX76_03475.
* 4-Fluoromuconolactone <=> 2-Maleylacetate. 4-Fluoromuconolactone + H2O <=> 2-Maleylacetate + Hydrofluoric acid (R08121, EC 3.1.1.45). Catalysed by carboxymethylenebutenolidase: VSX76_09080.
* Ethanol <=> Acetaldehyde. Ethanol + 2 Ferricytochrome cL <=> Acetaldehyde + 2 Ferrocytochrome cL + 2 H+ (R09127, EC 1.1.2.7). Catalysed by methanol dehydrogenase (cytochrome c) subunit 1: VSX76_03545; methanol dehydrogenase (cytochrome c) subunit 2: VSX76_03530.
* L-Allothreonine <=> L-2-Amino-3-oxobutanoic acid. L-Allothreonine + NADP+ <=> L-2-Amino-3-oxobutanoic acid + NADPH + H+ (R10851, EC 1.1.1.381). Catalysed by 3-hydroxy acid dehydrogenase / malonic semialdehyde reductase: VSX76_05925.
* (S)-2-Aminobutanoate <=> 2-Oxobutanoate. (S)-2-Aminobutanoate + 2-Oxoglutarate <=> 2-Oxobutanoate + L-Glutamate (R10991, EC 2.6.1.42). Catalysed by branched-chain amino acid aminotransferase: VSX76_15785.
* (S)-2-Aminobutanoate <=> gamma-L-Glutamyl-L-2-aminobutyrate. ATP + L-Glutamate + (S)-2-Aminobutanoate <=> ADP + Orthophosphate + gamma-L-Glutamyl-L-2-aminobutyrate (R10993, EC 6.3.2.2). Catalysed by glutamate---cysteine ligase: gshA.
* gamma-L-Glutamyl-L-2-aminobutyrate <=> Ophthalmate. ATP + gamma-L-Glutamyl-L-2-aminobutyrate + Glycine <=> ADP + Orthophosphate + Ophthalmate (R10994, EC 6.3.2.3). Catalysed by glutathione synthase: gshB.
* H. pylori KDO2-lipid IVA <=> Stearoyl-KDO2-lipid IVA. Octadecanoyl-[acyl-carrier protein] + H. pylori KDO2-lipid IVA <=> Stearoyl-KDO2-lipid IVA + Acyl-carrier protein (R12193, EC 2.3.1.-). Catalysed by Kdo2-lipid IVA lauroyltransferase/acyltransferase: lpxL.
* Acyl-[acyl-carrier protein] <=> Acyl phosphate. Acyl-[acyl-carrier protein] + Orthophosphate <=> Acyl phosphate + Acyl-carrier protein (R12240, EC 2.3.1.274). Catalysed by phosphate acyltransferase: plsX (VSX76_09785).
* Acyl-[acyl-carrier protein] + Malonyl-[acyl-carrier protein] <=> 3-Oxoacyl-[acyl-carrier protein] + CO2 + Acyl-carrier protein (R02768, EC 2.3.1.179, 2.3.1.41). Catalysed by 3-oxoacyl-[acyl-carrier-protein] synthase I: fabB; 3-oxoacyl-[acyl-carrier-protein] synthase II: fabF.

[Other genes on the map]
* ccoN (VSX76_01325): cytochrome-c oxidase, cbb3-type subunit I [K00404; EC 7.1.1.9]
* ccoN (VSX76_06730): cytochrome-c oxidase, cbb3-type subunit I [K00404; EC 7.1.1.9]
* ccoN (VSX76_07205): cytochrome-c oxidase, cbb3-type subunit I [K00404; EC 7.1.1.9]
* ccoN (VSX76_09930): cytochrome-c oxidase, cbb3-type subunit I [K00404; EC 7.1.1.9]
* ccoO (VSX76_06735): cytochrome-c oxidase, cbb3-type subunit II [K00405]
* ccoP (VSX76_06745): cytochrome-c oxidase, cbb3-type subunit III [K00406]
* petA (VSX76_04010): ubiquinol-cytochrome c reductase iron-sulfur subunit [K00411; EC 7.1.1.8]
* VSX76_04005: cytochrome bc complex cytochrome b subunit [K00412]
* VSX76_04000: cytochrome c1 [K00413]
* cydX (VSX76_14380): cytochrome bd-I oxidase subunit CydX [K00424; EC 7.1.1.7]
* VSX76_07555: acyl-CoA desaturase [K00507; EC 1.14.19.1]
* VSX76_08435: plasma-membrane proton-efflux P-type ATPase [K01535; EC 7.1.2.1]
* atpB (VSX76_02390): F0F1 ATP synthase subunit A [K02108]
* VSX76_02380: F0F1 ATP synthase subunit B [K02109]
* atpE (VSX76_02385): F0F1 ATP synthase subunit C [K02110]
* atpA (VSX76_02370): F0F1 ATP synthase subunit alpha [K02111; EC 7.1.2.2, 7.2.2.1]
* atpD (VSX76_02360): F0F1 ATP synthase subunit beta [K02112; EC 7.1.2.2, 7.2.2.1]
* VSX76_02375: F0F1 ATP synthase subunit delta [K02113]
* VSX76_02355: F0F1 ATP synthase subunit epsilon [K02114]
* atpG (VSX76_02365): F0F1 ATP synthase subunit gamma [K02115]
* cyoC (VSX76_12260): cytochrome o ubiquinol oxidase subunit III [K02299]
* VSX76_12265: cytochrome o ubiquinol oxidase subunit IV [K02300]
* waaC (VSX76_04130): lipopolysaccharide heptosyltransferase I [K02841; EC 2.4.99.23]
* waaF (VSX76_04205): lipopolysaccharide heptosyltransferase II [K02843; EC 2.4.99.24]
* VSX76_04165: glycosyltransferase family 4 protein [K02844; EC 2.4.1.-]
* rfaP (VSX76_04155): lipopolysaccharide core heptose(I) kinase RfaP [K02848; EC 2.7.1.235]
* VSX76_05315: penicillin-binding transpeptidase domain-containing protein [K03587; EC 3.4.16.4]
* mtgA (VSX76_08800): monofunctional biosynthetic peptidoglycan transglycosylase [K03814; EC 2.4.99.28]
* VSX76_02835: NAD(P)/FAD-dependent oxidoreductase [K03885; EC 1.6.5.9]
* mrcB (VSX76_03670): penicillin-binding protein 1B [K05365; EC 2.4.99.28, 3.4.16.4]
* VSX76_16065: penicillin-binding protein 1A [K05366; EC 2.4.99.28, 3.4.16.4]
* mrdA (VSX76_12990): penicillin-binding protein 2 [K05515; EC 3.4.16.4]
* VSX76_12970: D-alanyl-D-alanine carboxypeptidase family protein [K07258; EC 3.4.16.4]
* dacB (VSX76_09870): D-alanyl-D-alanine carboxypeptidase/D-alanyl-D-alanine-endopeptidase [K07259; EC 3.4.16.4, 3.4.21.-]
* moxJ (VSX76_03540): methanol oxidation system protein MoxJ [K16254]
* moxG (VSX76_03535): cytochrome c(L), periplasmic [K16255]
* VSX76_03515: hypothetical protein [K16256]
* VSX76_07700: hypothetical protein [K16256]
* VSX76_03510: vWA domain-containing protein [K16257]
* VSX76_07705: vWA domain-containing protein [K16257]
* VSX76_07720: vWA domain-containing protein [K16257]
* VSX76_03505: MxaK protein [K16258]
* VSX76_07710: MxaK protein [K16258]
* VSX76_03500: vWA domain-containing protein [K16259]
* VSX76_07715: VWA domain-containing protein [K16259]
* VSX76_03565: SRPBCC family protein [K16260]

[Modules complete in this genome]
* Valine/isoleucine biosynthesis, pyruvate => valine / 2-oxobutanoate => isoleucine (M00019)
* Serine biosynthesis, glycerate-3P => serine (M00020)
* Cysteine biosynthesis, serine => cysteine (M00021)
* Shikimate pathway, phosphoenolpyruvate + erythrose-4P => chorismate (M00022)
* Histidine biosynthesis, PRPP => histidine (M00026)
* Ornithine biosynthesis, glutamate => ornithine (M00028)
* De novo purine biosynthesis, PRPP + glutamine => IMP (M00048)
* Adenine ribonucleotide biosynthesis, IMP => ADP,ATP (M00049)
* Guanine ribonucleotide biosynthesis, IMP => GDP,GTP (M00050)
* Pyrimidine ribonucleotide biosynthesis, UMP => UDP/UTP,CDP/CTP (M00052)
* Ectoine biosynthesis, aspartate => ectoine (M00033)
* Deoxyribonucleotide biosynthesis, ADP/GDP/CDP/UDP => dATP/dGTP/dCTP/dUTP (M00053)
* beta-Oxidation, acyl-CoA synthesis (M00086)
* CMP-KDO biosynthesis, ribulose-5P => CMP-KDO (M00063)
* ADP-LDmanHep biosynthesis, sedoheptulose-7P => ADP-LDmanHep (M00064)
* C1-unit interconversion, prokaryotes (M00140)
* Cytochrome bd ubiquinol oxidase (M00153)
* NADH:quinone oxidoreductase, prokaryotes (M00144)
* Citrate cycle, first carbon oxidation, oxaloacetate => 2-oxoglutarate (M00010)
* Glycolysis, core module involving three-carbon compounds (M00002)
* Pentose phosphate pathway (Pentose phosphate cycle) (M00004)
* PRPP biosynthesis, ribose-5P => PRPP (M00005)
* Pentose phosphate pathway, oxidative phase, glucose-6P => ribulose-5P (M00006)
* NAD biosynthesis, aspartate => quinolinate => NAD (M00115)
* Ubiquinone biosynthesis, prokaryotes, chorismate (+ polyprenyl-PP) => ubiquinol (M00117)
* Glutathione biosynthesis, glutamate => glutathione (M00118)
* Pentose phosphate pathway, non-oxidative phase, fructose-6P => ribose-5P (M00007)
* Entner-Doudoroff pathway, glucose-6P => glyceraldehyde-3P + pyruvate (M00008)
* Proline biosynthesis, glutamate => proline (M00015)
* Lysine biosynthesis, succinyl-DAP pathway, aspartate => lysine (M00016)
* Threonine biosynthesis, aspartate => homoserine => threonine (M00018)
* Coenzyme A biosynthesis, pantothenate => CoA (M00120)
* Heme biosynthesis, plants and bacteria, glutamate => heme (M00121)
* Cobalamin biosynthesis, cobyrinate a,c-diamide => cobalamin (M00122)
* Biotin biosynthesis, pimeloyl-ACP/CoA => biotin (M00123)
* Assimilatory sulfate reduction, sulfate => H2S (M00176)
* Cytochrome bc1 complex respiratory unit (M00151)
* UDP-Glc biosynthesis, Glc => UDP-Glc (M00549)
* Cytochrome o ubiquinol oxidase (M00417)
* Assimilatory nitrate reduction, nitrate => ammonia (M00531)
* Isoleucine biosynthesis, threonine => 2-oxobutanoate => isoleucine (M00570)
* Pimeloyl-ACP biosynthesis, BioC-BioH pathway, malonyl-ACP => pimeloyl-ACP (M00572)
* F-type ATPase, prokaryotes and chloroplasts (M00157)
* Pentose phosphate pathway, archaea, fructose-6P => ribose-5P (M00580)
* Leucine biosynthesis, 2-oxoisovalerate => 2-oxoisocaproate (M00432)
* Fatty acid biosynthesis, initiation (M00082)
* Fatty acid biosynthesis, elongation (M00083)
* Pyruvate oxidation, pyruvate => acetyl-CoA (M00307)
* Phosphatidylethanolamine (PE) biosynthesis, PA => PS => PE (M00093)
* Arginine biosynthesis, ornithine => arginine (M00844)
* Siroheme biosynthesis, glutamyl-tRNA => siroheme (M00846)
* dTDP-L-Rha biosynthesis, Glc-1P => dTDP-L-Rha (M00793)
* Glycogen biosynthesis, glucose-1P => glycogen/starch (M00854)
* Lipoic acid biosynthesis, plants and bacteria, octanoyl-ACP => dihydrolipoyl-E2/H (M00881)
* Molybdenum cofactor biosynthesis, GTP => molybdenum cofactor (M00880)
* Pyrimidine deoxyribonucleotide biosynthesis, UDP => dTTP (M00938)
* UDP-GlcNAc biosynthesis, prokaryotes, Fru-6P => UDP-GlcNAc (M00909)
* UDP-MurNAc biosynthesis, Fru-6P => UDP-MurNAc (M00995)
* GDP-L-Fuc biosynthesis, GDP-Man => GDP-L-Fuc (M01016)
* PreQ1 biosynthesis, GTP => 7-Aminomethyl-7-deazaguanine (M00988)
* UDP-QuiNAc biosynthesis, UDP-GlcNAc => UDP-QuiNAc (M01009)
* UDP-MurNAc biosynthesis, anhMurNAc => UDP-MurNAc (M00996)
* Sulfide oxidation, sulfide => sulfur (M00985)
* GDP-Man biosynthesis, Fru-6P => GDP-Man (M01000)
